Propanoate metabolism in Acinetobacter lwoffii
Subsystem of 28090.0 (lanl/friendlyNets), a genome-scale metabolic model of Acinetobacter lwoffii. It holds 8 reactions and 10 genes.
The model file names no subsystems; reactions are grouped by the subsystem or pathway that their identifiers have in BiGG, VMH, KEGG or MetaCyc, so a group may be only a fragment of its pathway.

1. (2S,3R)-3-hydroxybutane-1,2,3-tricarboxylate pyruvate-lyase (succinate-forming) (rxn00289_c0), EC 4.1.3.30
   Methylisocitrate ⇌ Pyruvate + Succinate  (cytosol)
   Genes: QKU21775.1

2. Propionyladenylate:CoA propionyltransferase (rxn00675_c0), EC 6.2.1.1, 6.2.1.17
   Propionyladenylate + CoA → AMP + H+ + Propionyl-CoA  (cytosol)
   Genes: QKU20066.1

3. propanoyl-CoA:oxaloacetate C-propanoyltransferase (thioester-hydrolysing, 1-carboxyethyl-forming) (rxn00679_c0), EC 2.3.3.5, 4.1.3.31
   H2O + Oxaloacetate + Propionyl-CoA → 2-Methylcitrate + CoA + H+  (cytosol)
   Genes: QKU21774.1

4. propanoyl-CoA:phosphate propanoyltransferase (rxn00670_c0), EC 2.3.1.-, 2.3.1.222, 2.3.1.8
   Phosphate + Propionyl-CoA ⇌ Propionyl phosphate + CoA  (cytosol)
   Genes: QKU22714.1

5. (2S,3R)-3-Hydroxybutane-1,2,3-tricarboxylate hydro-lyase (rxn03061_c0), EC 4.2.1.99
   Methylisocitrate ⇌ cis-2-Methylaconitate + H2O  (cytosol)
   Genes: QKU21389.1

6. aldose reductase (methylglyoxal) (rxn01832_c0), EC 1.1.1.-
   NADPH + H+ + 2-Oxopropanal ⇌ Acetol + NADP  (cytosol)
   Genes: QKU23155.1

7. Propane-1,3-diol:NAD+ 1-oxidoreductase (rxn01710_c0), EC 1.1.1.1, 1.1.1.202
   Propanal + NADH + H+ ⇌ Optal + NAD  (cytosol)
   Genes: QKU20921.1 or QKU20260.1 or QKU21327.1 or QKU23105.1

8. 2-oxobutanoate:ferredoxin 2-oxidoreductase (CoA-propanoylating) (rxn14178_c0), EC 1.2.7.1, 1.2.7.2
   CoA + 2-Oxobutyrate + 2 Oxidizedferredoxin → CO2 + H+ + Propionyl-CoA + 2 Reducedferredoxin  (cytosol)